Amino sugar and nucleotide sugar metabolism - Rhodococcus sp. P1Y
KEGG pathway rhop00520
Organism: Rhodococcus sp. P1Y (Prokaryotes > Bacteria > Actinomycetota > Rhodococcus)
The steps and any description are KEGG's general ones. This genome's genes are matched to them by orthology.
Class: Metabolism > Glycan biosynthesis and metabolism

UDP-MurNAc biosynthesis, Fru-6P => UDP-MurNAc (module M00995, complete in this genome)
1) D-Fructose 6-phosphate => D-Glucosamine 6-phosphate. L-Glutamine + D-Fructose 6-phosphate <=> L-Glutamate + D-Glucosamine 6-phosphate (R00768, EC 2.6.1.16). Catalysed by glutamine---fructose-6-phosphate transaminase (isomerizing): glmS (D8W71_13080).
2) D-Glucosamine 6-phosphate <=> alpha-D-Glucosamine 1-phosphate. alpha-D-Glucosamine 1-phosphate <=> D-Glucosamine 6-phosphate (R02060, EC 5.4.2.10). Catalysed by phosphoglucosamine mutase: D8W71_13040.
3) alpha-D-Glucosamine 1-phosphate => N-Acetyl-alpha-D-glucosamine 1-phosphate. Acetyl-CoA + alpha-D-Glucosamine 1-phosphate <=> CoA + N-Acetyl-alpha-D-glucosamine 1-phosphate (R05332, EC 2.3.1.157). Catalysed by bifunctional UDP-N-acetylglucosamine pyrophosphorylase / glucosamine-1-phosphate N-acetyltransferase: glmU (D8W71_11100).
4) N-Acetyl-alpha-D-glucosamine 1-phosphate => UDP-N-acetyl-alpha-D-glucosamine. UTP + N-Acetyl-alpha-D-glucosamine 1-phosphate <=> Diphosphate + UDP-N-acetyl-alpha-D-glucosamine (R00416, EC 2.7.7.23). Catalysed by bifunctional UDP-N-acetylglucosamine pyrophosphorylase / glucosamine-1-phosphate N-acetyltransferase: glmU.
5) UDP-N-acetyl-alpha-D-glucosamine => UDP-N-acetyl-3-(1-carboxyvinyl)-D-glucosamine. Phosphoenolpyruvate + UDP-N-acetyl-alpha-D-glucosamine <=> UDP-N-acetyl-3-(1-carboxyvinyl)-D-glucosamine + Orthophosphate (R00660, EC 2.5.1.7). Catalysed by UDP-N-acetylglucosamine 1-carboxyvinyltransferase: murA (D8W71_22790).
6) UDP-N-acetyl-3-(1-carboxyvinyl)-D-glucosamine => UDP-N-acetylmuramate. UDP-N-acetylmuramate + NAD+ <=> UDP-N-acetyl-3-(1-carboxyvinyl)-D-glucosamine + NADH + H+ (R03191, EC 1.3.1.98). Catalysed by UDP-N-acetylmuramate dehydrogenase: D8W71_25390. Alternatively: UDP-N-acetylmuramate + NADP+ <=> UDP-N-acetyl-3-(1-carboxyvinyl)-D-glucosamine + NADPH + H+ (R03192, EC 1.3.1.98). Catalysed by UDP-N-acetylmuramate dehydrogenase: D8W71_25390.

UDP-Glc biosynthesis, Glc => UDP-Glc (module M00549, complete in this genome)
1) alpha-D-Glucose => alpha-D-Glucose 6-phosphate. ATP + alpha-D-Glucose <=> ADP + alpha-D-Glucose 6-phosphate (R01786, EC 2.7.1.2). Catalysed by glucokinase: D8W71_05895, D8W71_18860. Alternatively: Polyphosphate + alpha-D-Glucose <=> Polyphosphate + alpha-D-Glucose 6-phosphate (R02189, EC 2.7.1.63). Catalysed by polyphosphate glucokinase: D8W71_15955.
2) alpha-D-Glucose 6-phosphate <=> D-Glucose 1-phosphate. D-Glucose 1-phosphate <=> alpha-D-Glucose 6-phosphate (R00959, EC 5.4.2.2). Catalysed by phosphoglucomutase: D8W71_14390.
3) D-Glucose 1-phosphate <=> UDP-glucose. UTP + D-Glucose 1-phosphate <=> Diphosphate + UDP-glucose (R00289, EC 2.7.7.9). Catalysed by UTP--glucose-1-phosphate uridylyltransferase: D8W71_10825.

GDP-Man biosynthesis, Fru-6P => GDP-Man (module M01000, complete in this genome)
1) D-Fructose 6-phosphate <=> D-Mannose 6-phosphate. D-Mannose 6-phosphate <=> D-Fructose 6-phosphate (R00772, EC 5.3.1.8). Catalysed by mannose-6-phosphate isomerase: manA (D8W71_13940).
2) D-Mannose 6-phosphate <=> D-Mannose 1-phosphate (R01818, EC 5.4.2.8). Catalysed by phosphomannomutase: D8W71_13575, D8W71_13930.
3) D-Mannose 1-phosphate <=> GDP-mannose. GTP + D-Mannose 1-phosphate <=> Diphosphate + GDP-mannose (R00885, EC 2.7.7.13). Catalysed by mannose-1-phosphate guanylyltransferase: D8W71_13895.

UDP-Gal biosynthesis, Gal => UDP-Gal (module M00554, complete in this genome)
1) alpha-D-Galactose => alpha-D-Galactose 1-phosphate. ATP + alpha-D-Galactose <=> ADP + alpha-D-Galactose 1-phosphate (R01092, EC 2.7.1.6). Catalysed by galactokinase: D8W71_22560.
2) alpha-D-Galactose 1-phosphate <=> UDP-alpha-D-galactose. UDP-glucose + alpha-D-Galactose 1-phosphate <=> D-Glucose 1-phosphate + UDP-alpha-D-galactose (R00955, EC 2.7.7.12). Catalysed by UDPglucose--hexose-1-phosphate uridylyltransferase: galT (D8W71_22565).

UDP-Galf biosynthesis, UDP-Glc => UDP-Galf (module M01004, complete in this genome)
1) UDP-glucose <=> UDP-alpha-D-galactose (R00291, EC 5.1.3.2). Catalysed by UDP-glucose 4-epimerase: galE (D8W71_15885), D8W71_25245.
2) UDP-alpha-D-galactose <=> UDP-alpha-D-galactofuranose (R00505, EC 5.4.99.9). Catalysed by UDP-galactopyranose mutase: glf (D8W71_02595).

Further reactions
- UDP-glucose => UDP-glucuronate. UDP-glucose + H2O + 2 NAD+ <=> UDP-glucuronate + 2 NADH + 2 H+ (R00286, EC 1.1.1.22). Catalysed by UDPglucose 6-dehydrogenase: D8W71_06830.
- Chitobiose => N-Acetyl-D-glucosamine. Chitobiose + H2O <=> 2 N-Acetyl-D-glucosamine (R00022, EC 3.2.1.52). Catalysed by beta-N-acetylhexosaminidase: D8W71_05945.
- alpha-D-Glucose 6-phosphate <=> beta-D-Fructose 6-phosphate (R02740, EC 5.3.1.9). Catalysed by glucose-6-phosphate isomerase: D8W71_10465.
- alpha-D-Glucose 6-phosphate <=> D-Fructose 6-phosphate (R13199, EC 5.3.1.9). Catalysed by glucose-6-phosphate isomerase: D8W71_10465.
- D-Glucose 1-phosphate <=> ADP-glucose. ATP + D-Glucose 1-phosphate <=> Diphosphate + ADP-glucose (R00948, EC 2.7.7.27). Catalysed by glucose-1-phosphate adenylyltransferase: glgC (D8W71_23895).
- D-Glucose 1-phosphate => dTDP-glucose. dTTP + D-Glucose 1-phosphate <=> Diphosphate + dTDP-glucose (R02328, EC 2.7.7.24). Catalysed by glucose-1-phosphate thymidylyltransferase: rfbA (D8W71_02470).
- UDP-L-arabinose <=> UDP-L-arabinofuranose (R09009, EC 5.4.99.9). Catalysed by UDP-galactopyranose mutase: glf.
- D-Fructose => D-Fructose 6-phosphate. ATP + D-Fructose <=> ADP + D-Fructose 6-phosphate (R00760, EC 2.7.1.4). Catalysed by fructokinase: D8W71_09975.

Modules complete in this genome
- UDP-Glc biosynthesis, Glc => UDP-Glc (M00549)
- UDP-Gal biosynthesis, Gal => UDP-Gal (M00554)
- UDP-GlcNAc biosynthesis, prokaryotes, Fru-6P => UDP-GlcNAc (M00909)
- UDP-MurNAc biosynthesis, Fru-6P => UDP-MurNAc (M00995)
- UDP-Galf biosynthesis, UDP-Glc => UDP-Galf (M01004)
- GDP-Man biosynthesis, Fru-6P => GDP-Man (M01000)
